AGORA2 Bacillus cereus AH1271: Nucleotide sugar metabolism
Organism: Bacillus cereus AH1271
7 reactions and 12 genes.

1. S-adenosyl-L-methionine:dTDP-3-amino-3,4,6-trideoxy-alpha-D-glucopyranose 3-N,N-dimethyltransferase
   2 S-Adenosyl-L-methionine + dTDP-3-amino-3,4,6-trideoxy-alpha-D-glucose <=> 2 S-Adenosyl-L-homocysteine + dTDP-alpha-D-desosamine + 2 H+  (cytosol)
   Genes: BCERE0028_RS05580 or WP_000428860.1

2. S-adenosyl-L-methionine:dTDP-4-oxo-2,6-dideoxy-L-mannose methyltransferase
   S-Adenosyl-L-methionine + dTDP-4-oxo-2,6-dideoxy-L-mannose <=> S-Adenosyl-L-homocysteine + dTDP-3-methyl-4-oxo-2,6-dideoxy-L-glucose + H+  (cytosol)
   Genes: BCERE0028_RS05580 or WP_000428860.1

3. CDP-3,6-dideoxy-D-glucose 2-epimerase
   CDP-3,6-dideoxy-D-glucose <=> CDP-3,6-dideoxy-D-mannose  (cytosol)
   Genes: WP_000140135.1 or BCERE0028_RS24130

4. ADP:glucose-1-phosphate adenylyltransferase
   ADP + D-Glucose 1-phosphate + H+ <=> ADP alpha-D-glucoside(2-) + phosphate  (cytosol)
   Genes: WP_002073963.1 or WP_000107511.1

5. Glucose-1-Phosphate Thymidylyltransferase, EC 2.7.7.24
   dTTP + D-Glucose 1-phosphate + H+ => dTDP-glucose(2-) + Diphosphate  (cytosol)
   Genes: BCERE0028_RS05610

6. DTDPglucose 4, 6-Dehydratase, EC 4.2.1.46
   dTDP-glucose(2-) => dTDP-4-dehydro-6-deoxy-alpha-D-glucose(2-) + H2O  (cytosol)
   Genes: WP_001024128.1 or BCERE0028_RS05620 or BCERE0028_RS02180

7. ATP:D-ribose-5-phosphate 1-phosphotransferase
   ATP + alpha-D-Ribose 5-phosphate <=> ADP + H+ + D-Ribose 1,5-bisphosphate  (cytosol)
   Genes: WP_000281087.1 or BCERE0028_RS24865

Genes: BCERE0028_RS05580, WP_000428860.1, WP_000140135.1, BCERE0028_RS24130, WP_002073963.1, WP_000107511.1, BCERE0028_RS05610, WP_000281087.1, BCERE0028_RS24865, WP_001024128.1, BCERE0028_RS05620, BCERE0028_RS02180